Glycine, serine and threonine metabolism - Campylobacter coli FB1
KEGG pathway ccof00260
Organism: Campylobacter coli FB1 (Prokaryotes > Bacteria > Campylobacterota > Campylobacter)
Projected from a reference pathway through KEGG orthologs, so not all of it need apply to this organism.
Class: Metabolism > Amino acid metabolism

Threonine biosynthesis, aspartate => homoserine => threonine (module M00018, complete in this genome)
1. L-Aspartate => 4-Phospho-L-aspartate. ATP + L-Aspartate <=> ADP + 4-Phospho-L-aspartate (R00480, EC 2.7.2.4). Catalysed by aspartate kinase: lysC (VC76_06370).
2. 4-Phospho-L-aspartate => L-Aspartate 4-semialdehyde. L-Aspartate 4-semialdehyde + Orthophosphate + NADP+ <=> 4-Phospho-L-aspartate + NADPH + H+ (R02291, EC 1.2.1.11). Catalysed by aspartate-semialdehyde dehydrogenase: asd (VC76_04975).
3. L-Aspartate 4-semialdehyde <=> L-Homoserine. L-Homoserine + NAD+ <=> L-Aspartate 4-semialdehyde + NADH + H+ (R01773, EC 1.1.1.3). Catalysed by homoserine dehydrogenase: hom (VC76_07985). Alternatively: L-Homoserine + NADP+ <=> L-Aspartate 4-semialdehyde + NADPH + H+ (R01775, EC 1.1.1.3). Catalysed by homoserine dehydrogenase: hom.
4. L-Homoserine => O-Phospho-L-homoserine. ATP + L-Homoserine <=> ADP + O-Phospho-L-homoserine (R01771, EC 2.7.1.39). Catalysed by homoserine kinase: thrB (VC76_08065).
5. O-Phospho-L-homoserine => L-Threonine. O-Phospho-L-homoserine + H2O <=> L-Threonine + Orthophosphate (R01466, EC 4.2.3.1). Catalysed by threonine synthase: thrC (VC76_03945).

Serine biosynthesis, glycerate-3P => serine (module M00020, complete in this genome)
1. 3-Phospho-D-glycerate <=> 3-Phosphonooxypyruvate. 3-Phospho-D-glycerate + NAD+ <=> 3-Phosphonooxypyruvate + NADH + H+ (R01513, EC 1.1.1.95). Catalysed by D-3-phosphoglycerate dehydrogenase / 2-oxoglutarate reductase: serA (VC76_04500).
2. 3-Phosphonooxypyruvate <=> O-Phospho-L-serine. O-Phospho-L-serine + 2-Oxoglutarate <=> 3-Phosphonooxypyruvate + L-Glutamate (R04173, EC 2.6.1.52). Catalysed by phosphoserine aminotransferase: serC (VC76_01735).
3. O-Phospho-L-serine => L-Serine. O-Phospho-L-serine + H2O <=> L-Serine + Orthophosphate (R00582, EC 3.1.3.3). Catalysed by phosphoserine phosphatase: serB (VC76_01465).

Further reactions
* Glycine <=> L-Serine. 5,10-Methylenetetrahydrofolate + Glycine + H2O <=> Tetrahydrofolate + L-Serine (R00945, EC 2.1.2.1). Catalysed by glycine hydroxymethyltransferase: glyA (VC76_02105).
* L-Serine => Pyruvate. L-Serine <=> Pyruvate + Ammonia (R00220, EC 4.3.1.17, 4.3.1.19). Catalysed by L-serine dehydratase: tdcG (VC76_00690); threonine dehydratase: tdcB (VC76_04010).
* L-Allothreonine => L-2-Amino-3-oxobutanoic acid. L-Allothreonine + NADP+ <=> L-2-Amino-3-oxobutanoic acid + NADPH + H+ (R10851, EC 1.1.1.381). Catalysed by 3-hydroxy acid dehydrogenase / malonic semialdehyde reductase: ydfG (VC76_04035).
* L-Threonine => 2-Oxobutanoate. L-Threonine <=> 2-Oxobutanoate + Ammonia (R00996, EC 4.3.1.19). Catalysed by threonine dehydratase: tdcB.
* L-Serine <=> D-Serine (R00589, EC 5.1.1.10). Catalysed by amino-acid racemase: VC76_00410.
* L-Serine => Phosphatidylserine. CDP-diacylglycerol + L-Serine <=> CMP + Phosphatidylserine (R01800, EC 2.7.8.8). Catalysed by CDP-diacylglycerol---serine O-phosphatidyltransferase: pcs (VC76_05475).
* L-Serine => L-Tryptophan. L-Serine + Indoleglycerol phosphate <=> L-Tryptophan + D-Glyceraldehyde 3-phosphate + H2O (R02722, EC 4.2.1.20). Catalysed by tryptophan synthase alpha chain: trpA (VC76_01845); tryptophan synthase beta chain: trpB (VC76_01840).
* 2-Phospho-D-glycerate <=> 3-Phospho-D-glycerate (R01518, EC 5.4.2.12). Catalysed by 2,3-bisphosphoglycerate-independent phosphoglycerate mutase: gpmI (VC76_02280).

Modules complete in this genome
* Serine biosynthesis, glycerate-3P => serine (M00020)
* Threonine biosynthesis, aspartate => homoserine => threonine (M00018)
